SRR9220267.asm1 (Gibbons-Lab/2021_microbiome_course_data): genome-scale metabolic model of an organism or community that the file does not name
File SRR9220267.asm1.xml.gz in the GitHub repository Gibbons-Lab/2021_microbiome_course_data.
Description: This model was built with CarveMe version 1.5.1

The model has 3910 reactions, 2154 metabolites and 1589 genes. Metabolites by compartment: cytosol 1242, periplasm 466, extracellular space 446.
The model file names no subsystems; reactions are grouped by the subsystem or pathway that their identifiers have in BiGG, VMH, KEGG or MetaCyc, so a group may be only a fragment of its pathway.

Subsystems (reactions, genes):
- Exchange and demand reactions: 441, 0
- Transport, Inner Membrane: 404, 331
- Transport, Outer Membrane Porin: 282, 12
- Transport: 221, 260
- Alternate Carbon Metabolism: 208, 244
- Glycerophospholipid metabolism: 161, 29
- Cofactor and Prosthetic Group Biosynthesis: 160, 182
- Nucleotide Salvage Pathway: 150, 117
- Fatty Acid Metabolism: 141, 16
- Inorganic Ion Transport and Metabolism: 105, 117
- Transport, Outer Membrane: 86, 27
- PHAs Metabolism: 73, 3
- Transport, extracellular: 64, 78
- Oxidative Phosphorylation: 60, 118
- Arginine and proline metabolism: 58, 53
- Membrane Lipid Metabolism: 57, 23
- Reactions with no subsystem: 54, 49
- Cell Envelope Biosynthesis: 53, 40
- Nucleotide Metabolism: 47, 18
- Amino Acid Metabolism: 44, 20
- Murein Recycling: 38, 47
- Glycolysis / Gluconeogenesis: 32, 63
- Methionine Metabolism: 32, 30
- Purine and Pyrimidine Biosynthesis: 31, 35
- Nitrogen metabolism: 26, 31
- Tyrosine, Tryptophan, and Phenylalanine Metabolism: 24, 37
- Valine, leucine, and isoleucine metabolism: 23, 32
- Transport, ABC system: 23, 28
- Cofactor and Prosthetic Group Metabolism: 22, 28
- Alternate Carbon and Nitrogen source, Amines and Polyamines Metabolism: 21, 14
- Cysteine Metabolism: 20, 40
- Pyruvate metabolism: 20, 46
- Citric Acid Cycle: 19, 40
- Amino acids and related molecules: 18, 18
- Transport, solvent extrusion: 18, 10
- Threonine and Lysine Metabolism: 18, 31
- Glycine and Serine Metabolism: 17, 30
- Folate Metabolism: 17, 21
- Murein Biosynthesis: 16, 20
- Carbohydrates and related molecules: 16, 13
- Pentose phosphate pathway: 15, 28
- Alternate Carbon and Nitrogen source, Dipeptide Metabolism: 14, 2
- Starch and sucrose metabolism: 14, 14
- Butanoate metabolism: 14, 20
- ATP-driven transport: 13, 17
- Histidine metabolism: 13, 14
- Valine, leucine and isoleucine degradation: 12, 17
- Energy Production and Conversion: 11, 9
- Purine metabolism: 11, 10
- Lysine metabolism: 11, 11
- Xenobiotic tolerance: 11, 4
- Aromatic Compounds Degradation, Toluene Pathway: 10, 1
- Carbohydrate Metabolism: 10, 8
- Alanine and Aspartate Metabolism: 10, 20
- Alternate Carbon and Nitrogen source, D Amino acids Metabolism: 9, 2
- 4 hydroxyphenylacetate catabolism: 9, 6
- Glutamate metabolism: 9, 20
- Fructose and mannose metabolism: 8, 15
- Methylglyoxal Metabolism: 8, 16
- Lipid Metabolism: 8, 7
- Phenylalanine, tyrosine and tryptophan biosynthesis: 8, 8
- Aromatic Compound degradation: 8, 7
- Pyrimidine metabolism: 8, 7
- Phosphate and sulfur: 8, 3
- Anaplerotic Reactions: 8, 11
- Metabolite Repair: 8, 2
- Central Metabolism: 7, 12
- Lipids: 7, 12
- Fatty Acid Degradation: 7, 10
- Vitamins and Cofactor Biosynthesis: 7, 6
- Nucleotides: 7, 7
- Glycine, serine and threonine metabolism: 7, 15
- Secondary transporters: 7, 10
- Energy Metabolism: 7, 15
- Fatty acid activation: 7, 6
- Iron uptake and metabolism: 7, 9
- Glyoxylate Metabolism: 6, 12
- Propanoate metabolism: 6, 4
- Heavy Metal Tolerance: 6, 3
- Terpenoid backbone biosynthesis: 6, 4
- NAD Metabolism: 6, 7
- Polyprenyl Metabolism: 6, 4
- Nucleotides and nucleic acids: 5, 5
- Redox Metabolism: 5, 9
- PEP-dependent transporter: 5, 15
- Membrane bioenergetics: 5, 16
- Glyoxylate and dicarboxylate metabolism: 5, 11
- Folate biosynthesis: 5, 5
- Glycolysis: 4, 3
- Aromatic Acid Breakdown: 4, 7
- Lysine biosynthesis: 4, 2
- Selenoamino acid metabolism: 4, 6
- TCA cycle: 4, 7
- Sulfur metabolism: 4, 5
- Galactose metabolism: 4, 3
- Fatty acid synthesis: 4, 7
- Xylan Metabolism: 4, 1
- penicillin breakdown: 3, 4
- Riboflavin metabolism: 3, 7
- Phosphonate and phosphinate metabolism: 3, 1
- Purine metabolism (De novo): 3, 4
- Glycerolipid metabolism: 3, 10
- Vitamin B12 and protoheme metabolism: 3, 2
- Nicotinate and nicotinamide metabolism: 3, 2
- Cell Envelope Biosynthesis, Cellulose Metabolism: 3, 5
- Lysine degradation: 3, 4
- One carbon pool by folate: 3, 5
- Oxidoreduction of electron transfer metabolites: 3, 5
- Alternate Carbon source: 3, 4
- Glutathione metabolism: 3, 4
- Respiratory chain: 3, 11
- Inorganic polyphosphates metabolism: 3, 2
- Channel-type facilitator: 3, 10
- Cell Wall/Membrane/Envelope Metabolism: 3, 3
- Pantothenate and CoA biosynthesis: 2, 2
- Ubiquinone and other terpenoid-quinone biosynthesis: 2, 2
- Thiamine metabolism: 2, 2
- Coenzymes and prosthetic groups: 2, 2
- Stickland Reaction: 2, 2
- beta-Alanine metabolism: 2, 2
- Alternate Carbon and Nitrogen source, Ectoine Metabolism: 2, 2
- ROS Detoxification: 2, 4
- Glycerolipid Synthesis: 2, 2
- Other Amino Acid Metabolism: 2, 2
- Sulfite metabolism: 2, 4
- Putative Transporters: 2, 2
- Glucan Metabolism: 2, 1
- Tyrosine metabolism: 2, 2
- Transport of unknown mechanism: 2, 1
- Mannitol Metabolism: 2, 1
- Nitrite metabolism: 2, 2
- Biomass and maintenance functions: 2, 2
- Tryptophan metabolism: 2, 5
- Gluconeogenesis: 2, 4
- Phenylalanine metabolism: 2, 1
- Aminosugar metabolism: 2, 4
- Alternate Carbon: 1, 1
- Alanine, aspartate and glutamate metabolism: 1, 2
- Aromatic Compounds Degradation, B Ketoadipate pathway: 1, 2
- Benzoate degradation: 1, 2
- Urea cycle and metabolism of amino groups: 1, 1
- Cofactor and Prosthetic Group Biosynthesis, Thiamine Metabolism: 1, 0
- PHB byosynthesis: 1, 1
- Aminosugars metabolism: 1, 1
- Amino acid metabolism: Valine, Leucine and Isoleucine biosynthesis: 1, 3
- Alternate Carbon, Butanediol Metabolism: 1, 2
- Vitamins & Cofactor Biosynthesis: 1, 0
- IMP Biosynthesis: 1, 2
- Ubiquinone Biosynthesis: 1, 1
- Cofactor and Prosthetic Group Biosynthesis, Pantothenate and CoA Biosynthesis: 1, 1
- Urea cycle/amino group metabolism: 1, 1
- ARG transport: 1, 1
- Other function: 1, 1
- Carbon metabolism: 1, 2
- UTP/CTP de novo Synthesis: 1, 1
- Alternate Carbon, Ascorbate and Aldarate Metabolism: 1, 1
- Pyrimidine catabolism: 1, 2
- Methionine Salvage: 1, 0
- Methane metabolism: 1, 11
- Photosynthesis: 1, 2
- Cholesterol metabolism: 1, 3
- Calvin cycle/Pentose phosphate pathway: 1, 1
- Hydrogen production: 1, 2
- Phenylacetyl-CoA pathway: 1, 1
- Teichoic acid biosynthesis: 1, 1
- Citrate cycle (TCA cycle): 1, 1
- Fatty acid elongation: 1, 8
- Laminarine Metabolism: 1, 1
- Cofactor and Prosthetic Group Biosynthesis, Terpenoid backbone biosynthesis: 1, 1
- Inositol phosphate metabolism: 1, 1
- 1 2 Propanediol Catabolism: 1, 3
- Inositol Metabolism: 1, 2
- Cofactor biosynthesis: Folate biosynthesis: 1, 1
- Other: 1, 0
- NO3 transport: 1, 2
- Porphyrin and chlorophyll metabolism: 1, 1
- Aromatic Compounds Degradation, Phenylacetyl CoA Catabolom: 1, 0
- Pyruvate metabolism/TCA Reactions: 1, 1
- Glyoxylate Biosynthesis: 1, 0
- Aromatic Compounds Degradation, Homogentisate pathway: 1, 0
- Phosphonate and phosphate metabolism: 1, 2
- CoA Biosynthesis: 1, 1
- Amino acid metabolism: Proline and Arginine metabolism: 1, 0
- Translation: 1, 2
- Vitamin B6 metabolism: 1, 2
- Raffinose Metabolism: 1, 0
- siderophore biosynthesis: 1, 1
- superoxide radicals degradation: 1, 1
- FUM transport: 1, 1
- Sulfur Cysteine and methionine metabolism: 1, 1
- UREA CYCLE: 1, 1

Biomass reaction Biomass reaction: 0.000223 10-Formyltetrahydrofolate + 0.513689 L-Alanine + 0.000223 S-Adenosyl-L-methionine + 0.295792 L-Arginine + 0.241055 L-Asparagine + 0.241055 L-Aspartate + 54.1248 ATP + 0.005205 Calcium + 0.005205 Chloride + 0.000576 Coenzyme A + 0.0001 Co2+ + 0.133508 CTP + 0.000709 Copper + 0.09158 L-Cysteine + 0.026166 DATP + 0.027017 DCTP + 0.027017 DGTP + 0.026166 DTTP + 0.000223 Flavin adenine dinucleotide oxidized + 0.006715 Fe2+ + 0.007808 Iron (Fe3+) + 0.26316 L-Glutamine + 0.26316 L-Glutamate + 0.612638 Glycine + 0.215096 GTP + 48.6015 H2O + 0.094738 L-Histidine + 0.290529 L-Isoleucine + 0.195193 Potassium + 0.450531 L-Leucine + 0.343161 L-Lysine + 0.153686 L-Methionine + 0.008675 Magnesium + 0.000223 5,10-Methylenetetrahydrofolate + 0.000691 Manganese + 0.0001 Menaquinol 8 + 0.001831 Nicotinamide adenine dinucleotide + 0.000447 Nicotinamide adenine dinucleotide phosphate + 0.185265 L-Phenylalanine + 0.221055 L-Proline + 0.000223 Pyridoxal 5'-phosphate + 0.000223 Riboflavin C17H20N4O6 + 0.215792 L-Serine + 0.004338 Sulfate + 0.000223 5,6,7,8-Tetrahydrofolate + 0.000223 Thiamine diphosphate + 0.253687 L-Threonine + 0.056843 L-Tryptophan + 0.137896 L-Tyrosine + 0.1 Undecaprenyl-diphospho-N-acetylmuramoyl-(N-acetylglucosamine)-L-ala-D-glu-meso-2,6-diaminopimeloyl-D-ala-D-ala + 0.144104 UTP + 0.423162 L-Valine + 0.000341 Zinc => 53.95 ADP + 53.95 H+ + 53.9457 Phosphate + 0.773903 Diphosphate